tunicamycin biosynthesis in an organism or community that the file does not name
Subsystem of C_symbiosum (DriesClose/Validation-PaRMMoSaHN), a genome-scale metabolic model of an organism or community that the file does not name. It holds 30 reactions and 4 genes.

reaction | equation | compartment | EC | gene rule | PMID
rxn00076_c0: NAD+ phosphohydrolase | H2O + NAD -> 2 H+ + AMP + Nicotinamide ribonucleotide | cytosol | 3.6.1.23, 3.6.1.9, 3.6.1.19 | NOEMGP_05320 or NOEMGP_09805 | -
rxn01670_c0: Nicotinamide ribonucleotide phosphohydrolase | H2O + Nicotinamide ribonucleotide -> Phosphate + N-Ribosylnicotinamide | cytosol | 3.1.3.5 | NOEMGP_10495 or NOEMGP_15690 | -
rxn00121_c0: FAD nucleotidohydrolase | H2O + FAD -> 2 H+ + AMP + FMN | cytosol | 3.6.1.23, 3.6.1.9, 3.6.1.19 | NOEMGP_05320 or NOEMGP_09805 | -
rxn00132_c0: Adenosine 5'-monophosphate phosphohydrolase | H2O + AMP -> Phosphate + Adenosine | cytosol | 3.1.3.5 | NOEMGP_10495 or NOEMGP_15690 | -
rxn00212_c0: UDP-glucose glucophosphohydrolase | H2O + UDP-glucose -> 2 H+ + UMP + Glucose-1-phosphate | cytosol | 3.6.1.23, 3.6.1.9, 3.6.1.19 | NOEMGP_05320 or NOEMGP_09805 | -
rxn00708_c0: Uridine 5'-monophosphate phosphohydrolase | H2O + UMP -> Phosphate + Uridine | cytosol | 3.1.3.5 | NOEMGP_10495 or NOEMGP_15690 | -
rxn00301_c0: GTP diphosphohydrolase (diphosphate-forming) | H2O + GTP -> PPi + 2 H+ + GMP | cytosol | 3.6.1.23, 3.6.1.9, 3.6.1.19 | NOEMGP_05320 or NOEMGP_09805 | -
rxn00913_c0: Guanosine 5'-monophosphate phosphohydrolase | H2O + GMP -> Phosphate + Guanosine | cytosol | 3.1.3.5 | NOEMGP_10495 or NOEMGP_15690 | -
rxn00359_c0: 3'-phosphoadenylyl-sulfate sulfohydrolase | H2O + 3-phosphoadenylylsulfate -> 2 H+ + Adenosine 3-5-bisphosphate + Sulfate | cytosol | 3.6.1.23, 3.6.1.9, 3.6.1.19 | NOEMGP_05320 or NOEMGP_09805 | -
rxn00363_c0: Cytidine-5'-monophosphate phosphohydrolase | H2O + CMP -> Phosphate + Cytidine | cytosol | 3.1.3.5 | NOEMGP_10495 or NOEMGP_15690 | -
rxn00463_c0: Uridine triphosphate pyrophosphohydrolase | H2O + UTP -> PPi + 2 H+ + UMP | cytosol | 3.6.1.23, 3.6.1.9, 3.6.1.19 | NOEMGP_05320 or NOEMGP_09805 | -
rxn00514_c0: Inosine 5'-triphosphate pyrophosphohydrolase | H2O + ITP -> PPi + 2 H+ + IMP | cytosol | 3.6.1.23, 3.6.1.9, 3.6.1.19 | NOEMGP_05320 or NOEMGP_09805 | -
rxn00831_c0: Inosine 5'-monophosphate phosphohydrolase | H2O + IMP -> Phosphate + Inosine | cytosol | 3.1.3.5 | NOEMGP_10495 or NOEMGP_15690 | -
rxn01145_c0: Thymidylate 5'-phosphohydrolase | H2O + dTMP -> Phosphate + Thymidine | cytosol | 3.1.3.5 | NOEMGP_10495 or NOEMGP_15690 | -
rxn01218_c0: 2'-Deoxycytidine 5'-monophosphate phosphohydrolase | H2O + dCMP -> Phosphate + Deoxycytidine | cytosol | 3.1.3.5 | NOEMGP_10495 or NOEMGP_15690 | -
rxn01351_c0: 2'-Deoxyguanosine 5'-triphosphate diphosphohydrolase | H2O + dGTP -> PPi + 2 H+ + dGMP | cytosol | 3.6.1.23, 3.6.1.9, 3.6.1.19 | NOEMGP_05320 or NOEMGP_09805 | -
rxn01445_c0: 2'-Deoxyguanosine 5'-monophosphate phosphohydrolase | H2O + dGMP -> Phosphate + Deoxyguanosine | cytosol | 3.1.3.5 | NOEMGP_10495 or NOEMGP_15690 | -
rxn01507_c0: 2'-Deoxyadenosine 5'-monophosphate phosphohydrolase | H2O + dAMP -> Phosphate + Deoxyadenosine | cytosol | 3.1.3.5 | NOEMGP_10495 or NOEMGP_15690 | -
rxn01519_c0: dUTP nucleotidohydrolase | H2O + dUTP -> PPi + 2 H+ + dUMP | cytosol | 3.6.1.23, 3.6.1.9, 3.6.1.19 | NOEMGP_05320 or NOEMGP_09805 | -
rxn01521_c0: 2'-Deoxyuridine 5'-monophosphate phosphohydrolase | H2O + dUMP -> Phosphate + Deoxyuridine | cytosol | 3.1.3.5 | NOEMGP_10495 or NOEMGP_15690 | -
rxn01962_c0: XTP pyrophosphohydrolase | H2O + XTP -> PPi + 2 H+ + XMP | cytosol | 3.6.1.23, 3.6.1.9, 3.6.1.19 | NOEMGP_05320 or NOEMGP_09805 | -
rxn01961_c0: Xanthosine 5'-phosphate phosphohydrolase | H2O + XMP -> Phosphate + Xanthosine | cytosol | 3.1.3.5 | NOEMGP_10495 or NOEMGP_15690 | -
rxn02154_c0: Deamino-NAD+ nucleotidohydrolase | H2O + Deamido-NAD -> 2 H+ + AMP + Nicotinate ribonucleotide | cytosol | 3.6.1.23, 3.6.1.9, 3.6.1.19 | NOEMGP_05320 or NOEMGP_09805 | -
rxn02400_c0: Nicotinate D-ribonucleotide phosphohydrolase | H2O + Nicotinate ribonucleotide -> Phosphate + Nicotinate D-ribonucleoside | cytosol | 3.1.3.5 | NOEMGP_10495 or NOEMGP_15690 | -
rxn02176_c0: Dephospho-CoA nucleotidohydrolase | H2O + Dephospho-CoA -> 2 H+ + AMP + Phosphopantetheine | cytosol | 3.6.1.23, 3.6.1.9, 3.6.1.19 | NOEMGP_05320 or NOEMGP_09805 | -
rxn02518_c0: 2'-Deoxyinosine-5'-triphosphate pyrophosphohydrolase | H2O + dITP -> PPi + 2 H+ + dIMP | cytosol | 3.6.1.23, 3.6.1.9, 3.6.1.19 | NOEMGP_05320 or NOEMGP_09805 | -
rxn09010_c0: 5'-nucleotidase (dIMP) | H2O + dIMP -> Phosphate + Deoxyinosine | cytosol | 3.1.3.5 | NOEMGP_10495 or NOEMGP_15690 | -
rxn05050_c0: 5'-ribonucleotide phosphohydrolase | H2O + 5'-Ribonucleotide -> Phosphate + H+ + Ribonucleoside | cytosol | 3.1.3.5 | NOEMGP_10495 or NOEMGP_15690 | -
rxn05763_c0: Dinucleotide nucleotidohydrolase | H2O + Dinucleotide -> 2 Mononucleotide | cytosol | 3.6.1.23, 3.6.1.9, 3.6.1.19 | NOEMGP_05320 or NOEMGP_09805 | -
rxn11771_c0: inosine triphosphate pyrophosphatase | H2O + 6-Thioinosine-5'-triphosphate -> PPi + H+ + 6-Thioinosine 5'-monophosphate | cytosol | 3.6.1.23, 3.6.1.9, 3.6.1.19 | NOEMGP_05320 or NOEMGP_09805 | -

Genes: NOEMGP_05320, NOEMGP_09805, NOEMGP_10495, NOEMGP_15690